SRR9275126.asm1 (Gibbons-Lab/2021_microbiome_course_data): One carbon pool by folate
Organism: an organism or community that the file does not name
3 reactions and 4 genes.
The model file names no subsystems; reactions are grouped by the subsystem or pathway that their identifiers have in BiGG, VMH, KEGG or MetaCyc, so a group may be only a fragment of its pathway.

- 7,8-Dihydrofolate + H+ + NADH => NAD+ + 5,6,7,8-Tetrahydrofolate in the cytosol. Dihydrofolate reductase (NAD+) (EC 1.5.1.3), encoded by k141_92_91.
- S Aminomethyldihydrolipoylprotein CH6NS2X + 5,6,7,8-Tetrahydrofolate => Dihydrolipolprotein H2S2X + 5,10-Methylenetetrahydrofolate + Ammonium in the cytosol. Glycine cleavage complex (EC 2.1.2.10), encoded by k141_31_31 or (k141_31_31 and k141_73_63).
- N1-(5-Phospho-D-ribosyl)glycinamide + H2O + 5,10-Methenyltetrahydrofolate => N2-Formyl-N1-(5-phospho-D-ribosyl)glycinamide + 2 H+ + 5,6,7,8-Tetrahydrofolate in the cytosol. FGFT_1, encoded by k141_111_346.

Genes: k141_92_91, k141_111_346, k141_31_31, k141_73_63